Pseudomonas_aeruginosa_SPT18_SEED_model (liaochen1988/Source_code_for_Pseudomonas_Metabolomics_Paper): Galactose metabolism
Organism: Pseudomonas aeruginosa
3 reactions and 4 genes.
The model file names no subsystems; reactions are grouped by the subsystem or pathway that their identifiers have in BiGG, VMH, KEGG or MetaCyc, so a group may be only a fragment of its pathway.

- ATP + D-Tagatose 6-phosphate <=> ADP + H+ + D-Tagatose 1,6-biphosphate in the cytosol_0. ATP:D-tagatose-6-phosphate 1-phosphotransferase (EC 2.7.1.11, 2.7.1.144, 2.7.1.56), encoded by fig|287.6646.peg.1527 and unknown gene.
- UDP-glucose <=> UDP-galactose in the cytosol_0. UDPglucose 4-epimerase (EC 5.1.3.2), encoded by fig|287.6646.peg.964 or fig|287.6646.peg.1954.
- 2-Dehydro-3-deoxy-D-galactonate 6-phosphate <=> Pyruvate + Glyceraldehyde3-phosphate in the cytosol_0. 2 dehydro 3 deoxy D galactonate 6 phosphate D glyceraldehyde 3 phosphate lyase pyruvate forming (EC 4.1.2.21, 4.1.2.55), encoded by fig|287.6646.peg.655.

Genes: fig|287.6646.peg.1527, fig|287.6646.peg.964, fig|287.6646.peg.1954, fig|287.6646.peg.655